Organism: Mus musculus
Category: Metabolic

## Summary
A triglyceride (TG, triacylglycerol, TAG, or triacylglyceride) is an ester derived from glycerol and three fatty acids. Triglycerides are the main constituents of body fat in humans and other animals, as well as vegetable fat. They are also present in the blood to enable the bidirectional transference of adipose fat and blood glucose from the liver, and are a major component of human skin oils (Wikipedia). De novo biosynthesis of triglycerides is also known as the phosphatidic acid pathway, and it is mainly associated with the liver and adipose tissue. All membrane-localized enzymes are coloured dark green in the image. First, dihydroxyacetone phosphate (or glycerone phosphate) from glycolysis is used by the cytosolic enzyme glycerol-3-phosphate dehydrogenase [NAD(+)] to synthesize sn-glycerol 3-phosphate. Second, the mitochondrial outer membrane enzyme glycerol-3-phosphate acyltransferase esterifies an acyl-group to the sn-1 position of sn-glycerol 3-phosphate to form 1-acyl-sn-glycerol 3-phosphate (lysophosphatidic acid or LPA). The next three steps are localized to the endoplasmic reticulum membrane. The enzyme 1-acyl-sn-glycerol-3-phosphate acyltransferase converts LPA into phosphatidic acid (1,2-diacyl-sn-glycerol 3-phosphate) by esterifying an acyl-group to the sn-2 position of the glycerol backbone. Next, magnesium-dependent phosphatidate phosphatase catalyzes the conversion of phosphatidic acid into diacylglycerol. Last, the enzyme diacylglycerol O-acyltransferase synthesizes triacylglycerol from diacylglycerol and a fatty acyl-CoA.

## Steps
1. NADH + Dihydroxyacetone phosphate + Hydrogen Ion => NAD + Glycerol 3-phosphate; catalyst: Glycerol-3-phosphate dehydrogenase [NAD(+)], cytoplasmic (Gpd1)
2. Decanoyl-CoA + Glycerol 3-phosphate => Coenzyme A + LPA(10:0/0:0); catalyst: Glycerol-3-phosphate acyltransferase 1, mitochondrial (Gpam)
3. Transport: LPA(10:0/0:0) [Mitochondrial Outer Membrane] => LPA(10:0/0:0) [Endoplasmic Reticulum Membrane]
4. Isohexadecanoyl-CoA + LPA(10:0/0:0) => Coenzyme A + PA(10:0/i-16:0); catalyst: 1-acyl-sn-glycerol-3-phosphate acyltransferase beta (Agpat2)
5. Water + PA(10:0/i-16:0) => DG(10:0/i-16:0/0:0) + Phosphate; catalyst: Phosphatidate phosphatase LPIN1 (Lpin1)
6. Isoheneicosanoyl-CoA + DG(10:0/i-16:0/0:0) => Coenzyme A + TG(10:0/i-16:0/i-21:0); catalyst: Diacylglycerol O-acyltransferase 1 (Dgat1)

## Linked pathways
Glycolysis via Dihydroxyacetone phosphate

## Proteins
Diacylglycerol O-acyltransferase 1 (Dgat1, Q9Z2A7); Glycerol-3-phosphate acyltransferase 1, mitochondrial (Gpam, Q61586); Phosphatidate phosphatase LPIN1 (Lpin1, Q91ZP3); 1-acyl-sn-glycerol-3-phosphate acyltransferase beta (Agpat2, Q8K3K7); Glycerol-3-phosphate dehydrogenase [NAD(+)], cytoplasmic (Gpd1, P13707)

## Metabolites
Coenzyme A; DG(10:0/i-16:0/0:0); Decanoyl-CoA; Dihydroxyacetone phosphate; Glycerol 3-phosphate; Hydrogen Ion; Isoheneicosanoyl-CoA; Isohexadecanoyl-CoA; LPA(10:0/0:0); NAD; NADH; PA(10:0/i-16:0); Phosphate; TG(10:0/i-16:0/i-21:0); Water

Pathway: De Novo Triacylglycerol Biosynthesis TG(10:0/i-16:0/i-21:0) (SMP0101579, PW102619)